One subsystem of KBase model GCF_000195775.1, a genome-scale metabolic model of Rhodopseudomonas palustris CGA009: 6 reactions and 4 genes.
The model file names no subsystems; reactions are grouped by the subsystem or pathway that their identifiers have in BiGG, VMH, KEGG or MetaCyc, so a group may be only a fragment of its pathway.

1. ATP:D-tagatose-6-phosphate 1-phosphotransferase, EC 2.7.1.11, 2.7.1.144, 2.7.1.56
   ATP + D-Tagatose 6-phosphate <=> ADP + H+ + D-Tagatose 1,6-biphosphate  (cytosol)
   Genes: TX73_RS01965
   KEGG R03236

2. UDPglucose 4-epimerase, EC 5.1.3.2
   UDP-glucose <=> UDP-galactose  (cytosol)
   Genes: TX73_RS23410 and TX73_RS20365
   KEGG R00291

3. a-galactosidase (stachyose), EC 3.2.1.22
   H2O + Stachyose => Galactose + Melitose  (cytosol)
   Genes: TX73_RS01955
   KEGG R06152

4. melibiose galactohydrolase, EC 3.2.1.22
   H2O + Melibiose <=> D-Glucose + Galactose  (cytosol)
   Genes: TX73_RS01955
   KEGG R06091

5. Raffinose galactohydrolase, EC 3.2.1.22
   H2O + Melitose => Sucrose + Galactose  (cytosol)
   Genes: TX73_RS01955
   KEGG R06070

6. rxn03838, EC 3.2.1.22
   H2O + Manninotriose => Galactose + Melibiose  (cytosol)
   Genes: TX73_RS01955
   KEGG R06096

Subsystem: Galactose metabolism